Fischerella-sp-NIES-3754 (paromita98/RECONSTRUCTION-OF-GENOME-SCALE-METABOLIC-MODEL): palmitoleate biosynthesis II (plants and bacteria)
Organism: an organism or community that the file does not name
6 reactions and 5 genes.

reaction | equation | compartment | EC | gene rule | PMID
Dodecanoyl-[acyl-carrier-protein] hydrolase | H2O + Dodecanoyl-ACP => H+ + ACP + ddca | cytosol | 3.1.2.21 | NZ_AP017305_1_312287_314530 or NZ_AP017305_1_3843273_3845672 or NZ_AP017305_1_404205_401965 or NZ_AP017305_1_4783329_4780885 or NZ_AP017305_1_504174_506792 | -
fatty-acyl-ACP hydrolase | H2O + Decanoyl-ACP => H+ + ACP + Decanoate | cytosol | 3.1.2.14 | - | -
fatty-acyl-ACP hydrolase | H2O + Myristoyl-ACP => H+ + ACP + Myristic acid | cytosol | 3.1.2.14 | - | -
fatty-acyl-ACP hydrolase | H2O + Octanoyl-ACP => H+ + ACP + octanoate | cytosol | 3.1.2.14 | - | -
fatty-acyl-ACP hydrolase | H2O + Octadecanoyl-ACP => H+ + ACP + ocdca | cytosol | 3.1.2.14 | - | -
RXN-9548 | H2O + Stearoyl-[acyl-carrier protein] => H+ + ACP + ocdca | cytosol | 3.1.2.14 | - | -